# Biosynthesis of enediyne antibiotics - Mycolicibacterium smegmatis INHR1
KEGG pathway msn01059
Organism: Mycolicibacterium smegmatis INHR1 (Prokaryotes > Bacteria > Actinomycetota > Mycolicibacterium)
Projected from a reference pathway through KEGG orthologs, so not all of it need apply to this organism.
Class: Metabolism > Metabolism of terpenoids and polyketides

Genes:
LI99_27985: epoxide hydrolase [K21159]
LI99_33890: epoxide hydrolase [K21159]
